Fatty acid biosynthesis in Gardnerella vaginalis 409-05
Subsystem of 553190.4 (emmamglass/bacterialvaginosis_interactions), a genome-scale metabolic model of Gardnerella vaginalis 409-05. It holds 34 reactions and 6 genes.
The model file names no subsystems; reactions are grouped by the subsystem or pathway that their identifiers have in BiGG, VMH, KEGG or MetaCyc, so a group may be only a fragment of its pathway.
The model names genes by KEGG entries, such as sgy:Sgly_3035. These are probably homologs, not this organism's own genes.

1. 2enoyl-acp reductase (c4:0), EC 1.3.1.9, 2.3.1.86
   Butyryl-ACP + NAD <=> But-2-enoyl-[acyl-carrier protein] + NADH + 2 H+  (cytosol)
   Genes: sgy:Sgly_3035 or gva:HMPREF0424_1197

2. Crotonoyl-[Acyl-Carrier-Protein] Hydratase, EC 4.2.1.58
   (R)-3-Hydroxybutanoyl-[acyl-carrier protein] <=> H2O + But-2-enoyl-[acyl-carrier protein]  (cytosol)
   Genes: gva:HMPREF0424_1197

3. C-acyltransferase(decarboxylating, oxoacyl- and enoyl-reducing), EC 1.3.1.9, 2.3.1.86
   Myristoyl-ACP + NAD <=> (2E)-Tetradecenoyl-[acp] + NADH + 2 H+  (cytosol)
   Genes: sgy:Sgly_3035 or gva:HMPREF0424_1197

4. Fatty-Acid Synthase, EC 2.3.1.85, 2.3.1.86, 4.2.1.59
   HMA <=> H2O + (2E)-Tetradecenoyl-[acp]  (cytosol)
   Genes: gva:HMPREF0424_1197

5. Trans Dodec-2-Enoyl-[Acp] Reductase, EC 1.3.1.9, 2.3.1.86
   Dodecanoyl-ACP + NAD <=> (2E)-Dodecenoyl-[acp] + NADH + 2 H+  (cytosol)
   Genes: sgy:Sgly_3035 or gva:HMPREF0424_1197

6. Fatty-Acid Synthase, EC 2.3.1.85, 2.3.1.86, 4.2.1.58
   D-3-Hydroxydodecanoyl-[acp] <=> H2O + (2E)-Dodecenoyl-[acp]  (cytosol)
   Genes: gva:HMPREF0424_1197

7. 2enoyl-acp reductase (c16:0), EC 1.3.1.9, 2.3.1.86
   hexadecanoyl-acp + NAD <=> (2E)-Hexadecenoyl-[acp] + NADH + H+  (cytosol)
   Genes: sgy:Sgly_3035 or gva:HMPREF0424_1197

8. Fatty-Acid Synthase, EC 2.3.1.85, 2.3.1.86, 4.2.1.61
   2 H+ + R-3-hydroxypalmitoyl-acyl-carrierprotein- <=> H2O + (2E)-Hexadecenoyl-[acp]  (cytosol)
   Genes: gva:HMPREF0424_1197

9. Trans Oct-2-Enoyl-[Acp] Reductase, EC 1.3.1.9, 2.3.1.86
   Octanoyl-ACP + NAD <=> (2E)-Octenoyl-[acp] + NADH + H+  (cytosol)
   Genes: sgy:Sgly_3035 or gva:HMPREF0424_1197

10. Fatty-Acid Synthase, EC 2.3.1.85, 2.3.1.86, 4.2.1.58
   (R)-3-Hydroxyoctanoyl-[acyl-carrier protein] <=> H2O + (2E)-Octenoyl-[acp]  (cytosol)
   Genes: gva:HMPREF0424_1197

11. 2enoyl-acp reductase (c10:0), EC 1.3.1.9, 2.3.1.86
   Decanoyl-ACP + NAD <=> (2E)-Decenoyl-[acp] + NADH + 2 H+  (cytosol)
   Genes: sgy:Sgly_3035 or gva:HMPREF0424_1197

12. Fatty-Acid Synthase, EC 2.3.1.85, 2.3.1.86, 4.2.1.58
   (R)-3-Hydroxydecanoyl-[acyl-carrier protein] <=> H2O + H+ + (2E)-Decenoyl-[acp]  (cytosol)
   Genes: gva:HMPREF0424_1197

13. Trans Hex-2-Enoyl-[Acp]-Reductase, EC 1.3.1.9, 2.3.1.86
   Hexanoyl-ACP + NAD <=> (2E)-Hexenoyl-[acp] + NADH + H+  (cytosol)
   Genes: sgy:Sgly_3035 or gva:HMPREF0424_1197

14. Fatty-Acid Synthase, EC 2.3.1.85, 2.3.1.86, 4.2.1.58
   D-3-Hydroxyhexanoyl-[acp] <=> H2O + (2E)-Hexenoyl-[acp]  (cytosol)
   Genes: gva:HMPREF0424_1197

15. ACCOACr, EC 6.4.1.2
   ATP + Acetyl-CoA + H2CO3 => Malonyl-CoA + ADP + Phosphate + H+  (cytosol)
   Genes: gva:HMPREF0424_1199

16. FabD, EC 2.3.1.39, 2.3.1.85, 2.3.1.86
   H+ + Malonyl-CoA + ACP <=> CoA + Malonyl-acyl-carrierprotein-  (cytosol)
   Genes: gva:HMPREF0424_1197

17. 3-oxoacyl-[acyl-carrier-protein] synthase, EC 2.3.1.179, 2.3.1.180, 2.3.1.41
   Malonyl-acyl-carrierprotein- + Myristoyl-ACP <=> 3-oxohexadecanoyl-acp + ACP + CO2  (cytosol)
   Genes: gva:HMPREF0424_1197

18. (3R)-3-Hydroxypalmitoyl-[acyl-carrier-protein]:NADP+ oxidoreductase, EC 1.1.1.100, 2.3.1.85, 2.3.1.86
   R-3-hydroxypalmitoyl-acyl-carrierprotein- + NADP + 2 H+ <=> NADPH + 3-oxohexadecanoyl-acp  (cytosol)
   Genes: gva:HMPREF0424_1197

19. Acetoacetyl-[Acyl-Carrier Protein] Synthase, EC 2.3.1.179, 2.3.1.180, 2.3.1.41
   Acetyl-ACP + Malonyl-acyl-carrierprotein- <=> Acetoacetyl-ACP + CO2 + ACP  (cytosol)
   Genes: gva:HMPREF0424_1197

20. (3R)-3-Hydroxybutanoyl-[acyl-carrier protein]:NADP+ oxidoreductase, EC 1.1.1.100, 2.3.1.85, 2.3.1.86
   (R)-3-Hydroxybutanoyl-[acyl-carrier protein] + NADP <=> NADPH + Acetoacetyl-ACP  (cytosol)
   Genes: gva:HMPREF0424_1197

21. 3-Oxoacyl-[Acyl-Carrier-Protein] Synthase Homolog, EC 2.3.1.-, 2.3.1.179, 2.3.1.41
   H+ + hexadecanoyl-acp + Malonyl-acyl-carrierprotein- <=> 3-Oxostearoyl-[acp] + CO2 + ACP  (cytosol)
   Genes: gva:HMPREF0424_1197

22. Beta-Ketoacyl-Acp Synthetase, EC 2.3.1.179, 2.3.1.180, 2.3.1.41
   Dodecanoyl-ACP + Malonyl-acyl-carrierprotein- <=> CO2 + 3-oxotetradecanoyl-acp + ACP  (cytosol)
   Genes: gva:HMPREF0424_1197

23. 3-Oxo-Meristoyl-[Acyl-Carrier Protein] Reductase, EC 1.1.1.100, 2.3.1.85, 2.3.1.86
   HMA + NADP <=> 3-oxotetradecanoyl-acp + NADPH  (cytosol)
   Genes: gva:HMPREF0424_1197

24. 3-oxo-dodecanoyl-[acyl-carrier protein] synthase, EC 2.3.1.179, 2.3.1.180, 2.3.1.41
   Decanoyl-ACP + Malonyl-acyl-carrierprotein- <=> CO2 + 3-oxododecanoyl-acp + ACP  (cytosol)
   Genes: gva:HMPREF0424_1197

25. 3-Oxo-Dodecanoyl-[Acyl-Carrier Protein] Reductase, EC 1.1.1.100, 2.3.1.85, 2.3.1.86
   D-3-Hydroxydodecanoyl-[acp] + NADP <=> 3-oxododecanoyl-acp + NADPH  (cytosol)
   Genes: gva:HMPREF0424_1197

26. 3-oxo-decanoyl-[acyl-carrier protein] synthase, EC 2.3.1.179, 2.3.1.180, 2.3.1.41
   Octanoyl-ACP + Malonyl-acyl-carrierprotein- <=> 3-oxodecanoyl-acp + CO2 + ACP  (cytosol)
   Genes: gva:HMPREF0424_1197

27. (3R)-3-Hydroxydecanoyl-[acyl-carrier-protein]:NADP+ oxidoreductase, EC 1.1.1.100, 2.3.1.85, 2.3.1.86
   (R)-3-Hydroxydecanoyl-[acyl-carrier protein] + NADP <=> NADPH + H+ + 3-oxodecanoyl-acp  (cytosol)
   Genes: gva:HMPREF0424_1197

28. 3-oxoacyl-[acyl-carrier-protein] synthase III, beta-ketoacyl-ACP synthase III / 3-ketoacyl-acyl carrier protein synthase III (KAS III), EC 2.3.1.179, 2.3.1.180, 2.3.1.38
   Acetyl-CoA + ACP <=> CoA + Acetyl-ACP  (cytosol)
   Genes: gva:HMPREF0424_1197

29. 3-oxo-hexanoyl-[acyl-carrier protein] synthase, EC 2.3.1.179, 2.3.1.180, 2.3.1.41
   Butyryl-ACP + Malonyl-acyl-carrierprotein- <=> 3-Oxohexanoyl-[acp] + CO2 + ACP  (cytosol)
   Genes: gva:HMPREF0424_1197

30. 3-Hydroxyhexanoyl-[Acyl-Carrier Protein] Reductase, EC 1.1.1.100, 2.3.1.85, 2.3.1.86
   NADP + D-3-Hydroxyhexanoyl-[acp] <=> NADPH + 3-Oxohexanoyl-[acp]  (cytosol)
   Genes: gva:HMPREF0424_1197

31. 3-oxo-octanoyl-[acyl-carrier protein] synthase, EC 2.3.1.179, 2.3.1.180, 2.3.1.41
   H+ + Hexanoyl-ACP + Malonyl-acyl-carrierprotein- <=> CO2 + 3-oxooctanoyl-acp + ACP  (cytosol)
   Genes: gva:HMPREF0424_1197

32. (3R)-3-Hydroxyoctanoyl-[acyl-carrier-protein]:NADP+ oxidoreductase, EC 1.1.1.100, 2.3.1.85, 2.3.1.86
   (R)-3-Hydroxyoctanoyl-[acyl-carrier protein] + NADP <=> 3-oxooctanoyl-acp + NADPH + H+  (cytosol)
   Genes: gva:HMPREF0424_1197

33. [Acyl-Carrier-Protein] Acetyltransferase
   CoA + H+ + hexadecanoyl-acp <=> Palmitoyl-CoA + ACP  (cytosol)

34. Acyl-Coenzyme A Ligase, EC 6.2.1.3
   Palmitate + ATP + CoA => Palmitoyl-CoA + PPi + AMP + H+  (cytosol)
   Genes: gva:HMPREF0424_0860 or gva:HMPREF0424_0949 or gva:HMPREF0424_0812